One subsystem of Nostoc-punctiforme (paromita98/RECONSTRUCTION-OF-GENOME-SCALE-METABOLIC-MODEL), a genome-scale metabolic model of Nostoc punctiforme: 12 reactions.

- ATP + 2'-Deoxy-5-hydroxymethylcytidine-5'-diphosphate <-> ADP + 2'-Deoxy-5-hydroxymethylcytidine-5'-triphosphate in the cytosol. ATP:2'-deoxy-5-hydroxymethylcytidine-5'-diphosphate phosphotransferase (EC 2.7.4.6), no gene assigned. KEGG R00139; MetaNetX MNXR106405.
- ATP + UDP <-> ADP + UTP in the cytosol. ATP:UDP phosphotransferase (EC 2.7.4.6), no gene assigned. KEGG R00156; MetaNetX MNXR101935.
- ATP + GDP <-> ADP + GTP in the cytosol. ATP:GDP phosphotransferase (EC 2.7.4.6), no gene assigned. KEGG R00330; MetaNetX MNXR96119.
- ATP + NDP <-> ADP + NTP in the cytosol. ATP:nucleoside-diphosphate phosphotransferase (EC 2.7.4.6), no gene assigned. KEGG R00331; MetaNetX MNXR106478.
- ATP + CDP <-> ADP + CTP in the cytosol. ATP:CDP phosphotransferase (EC 2.7.4.6), no gene assigned. KEGG R00570; MetaNetX MNXR101936.
- ATP + IDP <-> ADP + ITP in the cytosol. ATP:IDP phosphotransferase (EC 2.7.4.6), no gene assigned. KEGG R00722; MetaNetX MNXR101941.
- ATP + dADP <-> ADP + dATP in the cytosol. ATP:dADP phosphotransferase (EC 2.7.4.6), no gene assigned. KEGG R01137; MetaNetX MNXR101940.
- ATP + dGDP <-> ADP + dGTP in the cytosol. ATP:dGDP phosphotransferase (EC 2.7.4.6), no gene assigned. KEGG R01857; MetaNetX MNXR96118.
- ATP + dTDP <-> ADP + TTP in the cytosol. ATP:dTDP phosphotransferase (EC 2.7.4.6), no gene assigned. KEGG R02093; MetaNetX MNXR101937.
- ATP + dCDP <-> ADP + dCTP in the cytosol. ATP:dCDP phosphotransferase (EC 2.7.4.6), no gene assigned. KEGG R02326; MetaNetX MNXR101939.
- ATP + dUDP <-> ADP + dUTP in the cytosol. ATP:dUDP phosphotransferase (EC 2.7.4.6), no gene assigned. KEGG R02331; MetaNetX MNXR101938.
- ATP + dIDP <-> ADP + dITP in the cytosol. ATP:dIDP phosphotransferase (EC 2.7.4.6), no gene assigned. KEGG R03530; MetaNetX MNXR101934.

Subsystem: guanosine deoxyribonucleotides de novo biosynthesis I